One subsystem of AGORA2 Helicobacter pylori Hp238, a genome-scale metabolic model of Helicobacter pylori Hp238, version 2.01: 12 reactions and 5 genes.
Reactions are grouped by the subsystem they have in other AGORA2 strains.

reaction | equation | compartment | EC | gene rule | PMID
(R)-2,3-Dihydroxy-3-methylpentanoate:NADP+ oxidoreductase | (R)-2,3-Dihydroxy-3-methylpentanoate + NADP+ <-> (R)-3-Hydroxy-3-methyl-2-oxopentanoate + H+ + NADPH | cytoplasm | 1.1.1.86 | Helicobacter_pylori_Hp238__.RAST.CDS.365 | -
(S)-2-Aceto-2-hydroxybutanoate isomerase | (S)-2-Aceto-2-hydroxybutanoate <-> (R)-3-Hydroxy-3-methyl-2-oxopentanoate | cytoplasm | 1.1.1.86, 5.4.99.3 | Helicobacter_pylori_Hp238__.RAST.CDS.365 | -
Isoleucine Transaminase | 2-Oxoglutarate + L-isoleucine <-> 3-methyl-2-oxopentanoate + L-glutamate | cytoplasm | 2.6.1.42 | Helicobacter_pylori_Hp238__.RAST.CDS.1462 | -
2-oxoisovalerate dehydrogenase (acylating; 3-methyl-2-oxopentanoate) | 3-methyl-2-oxopentanoate + CoA + NAD+ -> 2-methylbutanoyl-CoA(4-) + CO2 + NADH | cytoplasm | 1.2.1.25 | - | -
Leucine Transaminase | 2-Oxoglutarate + L-leucine <-> 4-methyl-2-oxopentanoate + L-glutamate | cytoplasm | 2.6.1.42, 2.6.1.6, 2.6.1.67 | Helicobacter_pylori_Hp238__.RAST.CDS.1462 | -
2-oxoisovalerate dehydrogenase (acylating; 4-methyl-2-oxopentaoate) | 4-methyl-2-oxopentanoate + CoA + NAD+ <-> CO2 + Isovaleryl-CoA + NADH | cytoplasm | 1.2.1.25 | - | -
Valine Transaminase | 2-Oxoglutarate + L-valine <-> 3-methyl-2-oxobutanoate + L-glutamate | cytoplasm | 2.6.1.42, 2.6.1.6 | Helicobacter_pylori_Hp238__.RAST.CDS.1462 | -
ketol-acid reductoisomerase (2,3-dihydroxy-3-methylbutanoate) | (R)-2,3-Dihydroxy-3-methylbutanoate + NADP+ <-> (S)-2-Acetolactate + H+ + NADPH | cytoplasm | 1.1.1.86 | Helicobacter_pylori_Hp238__.RAST.CDS.365 | -
(S)-2-Acetolactate isomerase | (S)-2-Acetolactate <-> 2-Oxo-3-hydroxyisovalerate | cytoplasm | 5.4.99.3, 1.1.1.86 | Helicobacter_pylori_Hp238__.RAST.CDS.365 | -
ketol-acid reductoisomerase (2,3-dihydroxy-3-methylbutanoate) | (R)-2,3-Dihydroxy-3-methylbutanoate + NADP+ <-> 2-Oxo-3-hydroxyisovalerate + H+ + NADPH | cytoplasm | 1.1.1.86 | Helicobacter_pylori_Hp238__.RAST.CDS.365 | -
2-Methylacetyl-CoA thiolase | 2-methylacetoacetyl-CoA(4-) + CoA -> Acetyl-CoA + Propanoyl-CoA | cytoplasm | 2.3.1.16 | Helicobacter_pylori_Hp238__.RAST.CDS.707 | -
3-oxoacid CoA-transferase (Succinyl-CoA: acetoacetate) | Acetoacetate + Succinyl-CoA <-> Acetoacetyl-CoA + Succinate | cytoplasm | 2.8.3.5 | Helicobacter_pylori_Hp238__.RAST.CDS.705 or Helicobacter_pylori_Hp238__.RAST.CDS.706 | -

Genes: Helicobacter_pylori_Hp238__.RAST.CDS.365, Helicobacter_pylori_Hp238__.RAST.CDS.1462, Helicobacter_pylori_Hp238__.RAST.CDS.707, Helicobacter_pylori_Hp238__.RAST.CDS.705, Helicobacter_pylori_Hp238__.RAST.CDS.706

Subsystem: Valine, leucine, and isoleucine metabolism